Pathway: Novobiocin biosynthesis - Xylella fastidiosa Temecula1
KEGG pathway xft00401
Organism: Xylella fastidiosa Temecula1 (Prokaryotes > Bacteria > other Gammaproteobacteria > Xylella)
Genes are placed on KEGG's reference pathway by orthology. The organism may not use every step.
Class: Metabolism > Biosynthesis of other secondary metabolites

Reactions:
- L-Tyrosine <=> 3-(4-Hydroxyphenyl)pyruvate. L-Tyrosine + 2-Oxoglutarate <=> 3-(4-Hydroxyphenyl)pyruvate + L-Glutamate (R00734, EC 2.6.1.57, 2.6.1.9). Catalysed by histidinol-phosphate aminotransferase: hisC (PD_1266); aromatic-amino-acid transaminase: tyrB (PD_0026).
- Prephenate => 3-(4-Hydroxyphenyl)pyruvate. Prephenate + NAD+ <=> 3-(4-Hydroxyphenyl)pyruvate + CO2 + NADH + H+ (R01728, EC 1.3.1.12). Catalysed by prephenate dehydrogenase: tyrA (PD_1368).
